Path2Models BMID000000140499: Reactions with no subsystem (part 69 of 76)
Organism: Bacillus cereus (strain AH820)
771 reactions and 20000 genes.

reaction | equation | compartment | EC | gene rule | PMID
(continued) or MetaCyc_GHSL_1385_MONOMER_4232 or MetaCyc_GHSL_1385_MONOMER_4233 or MetaCyc_GHSL_1385_MONOMER_4234 or MetaCyc_GHSL_1385_MONOMER_4235 or MetaCyc_GHSL_1385_MONOMER_4236 or MetaCyc_GHSL_1385_MONOMER_4237 or MetaCyc_GHSL_1385_MONOMER_4238 or MetaCyc_GHSL_1385_MONOMER_4239 or MetaCyc_GHSL_1385_MONOMER_4240 or MetaCyc_GHSL_1385_MONOMER_4241 or MetaCyc_GHSL_1385_MONOMER_4242 or MetaCyc_GHSL_1385_MONOMER_4243 or MetaCyc_GHSL_1385_MONOMER_4244 or MetaCyc_GHSL_1385_MONOMER_4245 or MetaCyc_GHSL_1385_MONOMER_4246 or MetaCyc_GHSL_1385_MONOMER_4247 or MetaCyc_GHSL_1385_MONOMER_4248 or MetaCyc_GHSL_1385_MONOMER_4249 or MetaCyc_GHSL_1385_MONOMER_4250 or MetaCyc_GHSL_1385_MONOMER_4251 or MetaCyc_GHSL_1385_MONOMER_4252 or MetaCyc_GHSL_1385_MONOMER_4253 or MetaCyc_GHSL_1385_MONOMER_4254 or MetaCyc_GHSL_1385_MONOMER_4255 or MetaCyc_GHSL_1385_MONOMER_4256 or MetaCyc_GHSL_1385_MONOMER_4257 or MetaCyc_GHSL_1385_MONOMER_4258 or MetaCyc_GHSL_1385_MONOMER_4259 or MetaCyc_GHSL_1385_MONOMER_4260 or MetaCyc_GHSL_1385_MONOMER_4261 or MetaCyc_GHSL_1385_MONOMER_4262 or MetaCyc_GHSL_1385_MONOMER_4263 or MetaCyc_GHSL_1385_MONOMER_4264 or MetaCyc_GHSL_1385_MONOMER_4265 or MetaCyc_GHSL_1385_MONOMER_4266 or MetaCyc_GHSL_1385_MONOMER_4267 or MetaCyc_GHSL_1385_MONOMER_4268 or MetaCyc_GHSL_1385_MONOMER_4269 or MetaCyc_GHSL_1385_MONOMER_4270 or MetaCyc_GHSL_1385_MONOMER_4271 or MetaCyc_GHSL_1385_MONOMER_4272 or MetaCyc_GHSL_1385_MONOMER_4273 or MetaCyc_GHSL_1385_MONOMER_4274 or MetaCyc_GHSL_1385_MONOMER_4275 or MetaCyc_GHSL_1385_MONOMER_4276 or MetaCyc_GHSL_1385_MONOMER_4277 or MetaCyc_GHSL_1385_MONOMER_4278 or MetaCyc_GHSL_1385_MONOMER_4279 or MetaCyc_GHSL_1385_MONOMER_4280 or MetaCyc_GHSL_1385_MONOMER_4281 or MetaCyc_GHSL_1385_MONOMER_4282 or MetaCyc_GHSL_1385_MONOMER_4283 or MetaCyc_GHSL_1385_MONOMER_4284 or MetaCyc_GHSL_1385_MONOMER_4285 or MetaCyc_GHSL_1385_MONOMER_4286 or MetaCyc_GHSL_1385_MONOMER_4287 or MetaCyc_GHSL_1385_MONOMER_4288 or MetaCyc_GHSL_1385_MONOMER_4289 or MetaCyc_GHSL_1385_MONOMER_4290 or MetaCyc_GHSL_1385_MONOMER_4291 or MetaCyc_GHSL_1385_MONOMER_4292 or MetaCyc_GHSL_1385_MONOMER_4293 or MetaCyc_GHSL_1385_MONOMER_4294 or MetaCyc_GHSL_1385_MONOMER_4295 or MetaCyc_GHSL_1385_MONOMER_4296 or MetaCyc_GHSL_1385_MONOMER_4297 or MetaCyc_GHSL_1385_MONOMER_4298 or MetaCyc_GHSL_1385_MONOMER_4299 or MetaCyc_GHSL_1385_MONOMER_4300 or MetaCyc_GHSL_1385_MONOMER_4301 or MetaCyc_GHSL_1385_MONOMER_4302 or MetaCyc_GHSL_1385_MONOMER_4303 or MetaCyc_GHSL_1385_MONOMER_4304 or MetaCyc_GHSL_1385_MONOMER_4305 or MetaCyc_GHSL_1385_MONOMER_4306 or MetaCyc_GHSL_1385_MONOMER_4307 or MetaCyc_GHSL_1385_MONOMER_4308 or MetaCyc_GHSL_1385_MONOMER_4309 or MetaCyc_GHSL_1385_MONOMER_4310 or MetaCyc_GHSL_1385_MONOMER_4311 or MetaCyc_GHSL_1385_MONOMER_4312 or MetaCyc_GHSL_1385_MONOMER_4313 or MetaCyc_GHSL_1385_MONOMER_4314 or MetaCyc_GHSL_1385_MONOMER_4315 or MetaCyc_GHSL_1385_MONOMER_4316 or MetaCyc_GHSL_1385_MONOMER_4317 or MetaCyc_GHSL_1385_MONOMER_4318 or MetaCyc_GHSL_1385_MONOMER_4319 or MetaCyc_GHSL_1385_MONOMER_4320 or MetaCyc_GHSL_1385_MONOMER_4321 or MetaCyc_GHSL_1385_MONOMER_4322 or MetaCyc_GHSL_1385_MONOMER_4323 or MetaCyc_GHSL_1385_MONOMER_4324 or MetaCyc_GHSL_1385_MONOMER_4325 or MetaCyc_GHSL_1385_MONOMER_4326 or MetaCyc_GHSL_1385_MONOMER_4327 or MetaCyc_GHSL_1385_MONOMER_4328 or MetaCyc_GHSL_1385_MONOMER_4329 or MetaCyc_GHSL_1385_MONOMER_4330 or MetaCyc_GHSL_1385_MONOMER_4331 or MetaCyc_GHSL_1385_MONOMER_4332 or MetaCyc_GHSL_1385_MONOMER_4333 or MetaCyc_GHSL_1385_MONOMER_4334 or MetaCyc_GHSL_1385_MONOMER_4335 or MetaCyc_GHSL_1385_MONOMER_4336 or MetaCyc_GHSL_1385_MONOMER_4337 or MetaCyc_GHSL_1385_MONOMER_4338 or MetaCyc_GHSL_1385_MONOMER_4339 or MetaCyc_GHSL_1385_MONOMER_4340 or MetaCyc_GHSL_1385_MONOMER_4341 or MetaCyc_GHSL_1385_MONOMER_4342 or MetaCyc_GHSL_1385_MONOMER_4343 or MetaCyc_GHSL_1385_MONOMER_4344 or MetaCyc_GHSL_1385_MONOMER_4345 or MetaCyc_GHSL_1385_MONOMER_4346 or MetaCyc_GHSL_1385_MONOMER_4347 or MetaCyc_GHSL_1385_MONOMER_4348 or MetaCyc_GHSL_1385_MONOMER_4349 or MetaCyc_GHSL_1385_MONOMER_4350 or MetaCyc_GHSL_1385_MONOMER_4351 or MetaCyc_GHSL_1385_MONOMER_4352 or MetaCyc_GHSL_1385_MONOMER_4353 or MetaCyc_GHSL_1385_MONOMER_4354 or MetaCyc_GHSL_1385_MONOMER_4355 or MetaCyc_GHSL_1385_MONOMER_4356 or MetaCyc_GHSL_1385_MONOMER_4357 or MetaCyc_GHSL_1385_MONOMER_4358 or MetaCyc_GHSL_1385_MONOMER_4359 or MetaCyc_GHSL_1385_MONOMER_4360 or MetaCyc_GHSL_1385_MONOMER_4361 or MetaCyc_GHSL_1385_MONOMER_4362 or MetaCyc_GHSL_1385_MONOMER_4363 or MetaCyc_GHSL_1385_MONOMER_4364 or MetaCyc_GHSL_1385_MONOMER_4365 or MetaCyc_GHSL_1385_MONOMER_4366 or MetaCyc_GHSL_1385_MONOMER_4367 or MetaCyc_GHSL_1385_MONOMER_4368 or MetaCyc_GHSL_1385_MONOMER_4369 or MetaCyc_GHSL_1385_MONOMER_4370 or MetaCyc_GHSL_1385_MONOMER_4371 or MetaCyc_GHSL_1385_MONOMER_4372 or MetaCyc_GHSL_1385_MONOMER_4373 or MetaCyc_GHSL_1385_MONOMER_4374 or MetaCyc_GHSL_1385_MONOMER_4375 or MetaCyc_GHSL_1385_MONOMER_4376 or MetaCyc_GHSL_1385_MONOMER_4377 or MetaCyc_GHSL_1385_MONOMER_4378 or MetaCyc_GHSL_1385_MONOMER_4379 or MetaCyc_GHSL_1385_MONOMER_4380 or MetaCyc_GHSL_1385_MONOMER_4381 or MetaCyc_GHSL_1385_MONOMER_4382 or MetaCyc_GHSL_1385_MONOMER_4383 or MetaCyc_GHSL_1385_MONOMER_4384 or MetaCyc_GHSL_1385_MONOMER_4385 or MetaCyc_GHSL_1385_MONOMER_4386 or MetaCyc_GHSL_1385_MONOMER_4387 or MetaCyc_GHSL_1385_MONOMER_4388 or MetaCyc_GHSL_1385_MONOMER_4389 or MetaCyc_GHSL_1385_MONOMER_4390 or MetaCyc_GHSL_1385_MONOMER_4391 or MetaCyc_GHSL_1385_MONOMER_4392 or MetaCyc_GHSL_1385_MONOMER_4393 or MetaCyc_GHSL_1385_MONOMER_4394 or MetaCyc_GHSL_1385_MONOMER_4395 or MetaCyc_GHSL_1385_MONOMER_4396 or MetaCyc_GHSL_1385_MONOMER_4397 or MetaCyc_GHSL_1385_MONOMER_4398 or MetaCyc_GHSL_1385_MONOMER_4399 or MetaCyc_GHSL_1385_MONOMER_4400 or MetaCyc_GHSL_1385_MONOMER_4401 or MetaCyc_GHSL_1385_MONOMER_4402 or MetaCyc_GHSL_1385_MONOMER_4403 or MetaCyc_GHSL_1385_MONOMER_4404 or MetaCyc_GHSL_1385_MONOMER_4405 or MetaCyc_GHSL_1385_MONOMER_4406 or MetaCyc_GHSL_1385_MONOMER_4407 or MetaCyc_GHSL_1385_MONOMER_4408 or MetaCyc_GHSL_1385_MONOMER_4409 or MetaCyc_GHSL_1385_MONOMER_4410 or MetaCyc_GHSL_1385_MONOMER_4411 or MetaCyc_GHSL_1385_MONOMER_4412 or MetaCyc_GHSL_1385_MONOMER_4413 or MetaCyc_GHSL_1385_MONOMER_4414 or MetaCyc_GHSL_1385_MONOMER_4415 or MetaCyc_GHSL_1385_MONOMER_4416 or MetaCyc_GHSL_1385_MONOMER_4417 or MetaCyc_GHSL_1385_MONOMER_4418 or MetaCyc_GHSL_1385_MONOMER_4419 or MetaCyc_GHSL_1385_MONOMER_4420 or MetaCyc_GHSL_1385_MONOMER_4421 or MetaCyc_GHSL_1385_MONOMER_4422 or MetaCyc_GHSL_1385_MONOMER_4423 or MetaCyc_GHSL_1385_MONOMER_4424 or MetaCyc_GHSL_1385_MONOMER_4425 or MetaCyc_GHSL_1385_MONOMER_4426 or MetaCyc_GHSL_1385_MONOMER_4427 or MetaCyc_GHSL_1385_MONOMER_4428 or MetaCyc_GHSL_1385_MONOMER_4429 or MetaCyc_GHSL_1385_MONOMER_4430 or MetaCyc_GHSL_1385_MONOMER_4431 or MetaCyc_GHSL_1385_MONOMER_4432 or MetaCyc_GHSL_1385_MONOMER_4433 or MetaCyc_GHSL_1385_MONOMER_4434 or MetaCyc_GHSL_1385_MONOMER_4435 or MetaCyc_GHSL_1385_MONOMER_4436 or MetaCyc_GHSL_1385_MONOMER_4437 or MetaCyc_GHSL_1385_MONOMER_4438 or MetaCyc_GHSL_1385_MONOMER_4439 or MetaCyc_GHSL_1385_MONOMER_4440 or MetaCyc_GHSL_1385_MONOMER_4441 or MetaCyc_GHSL_1385_MONOMER_4442 or MetaCyc_GHSL_1385_MONOMER_4443 or MetaCyc_GHSL_1385_MONOMER_4444 or MetaCyc_GHSL_1385_MONOMER_4445 or MetaCyc_GHSL_1385_MONOMER_4446 or MetaCyc_GHSL_1385_MONOMER_4447 or MetaCyc_GHSL_1385_MONOMER_4448 or MetaCyc_GHSL_1385_MONOMER_4449 or MetaCyc_GHSL_1385_MONOMER_4450 or MetaCyc_GHSL_1385_MONOMER_4451 or MetaCyc_GHSL_1385_MONOMER_4452 or MetaCyc_GHSL_1385_MONOMER_4453 or MetaCyc_GHSL_1385_MONOMER_4454 or MetaCyc_GHSL_1385_MONOMER_4455 or MetaCyc_GHSL_1385_MONOMER_4456 or MetaCyc_GHSL_1385_MONOMER_4457 or MetaCyc_GHSL_1385_MONOMER_4458 or MetaCyc_GHSL_1385_MONOMER_4459 or MetaCyc_GHSL_1385_MONOMER_4460 or MetaCyc_GHSL_1385_MONOMER_4461 or MetaCyc_GHSL_1385_MONOMER_4462 or MetaCyc_GHSL_1385_MONOMER_4463 or MetaCyc_GHSL_1385_MONOMER_4464 or MetaCyc_GHSL_1385_MONOMER_4465 or MetaCyc_GHSL_1385_MONOMER_4466 or MetaCyc_GHSL_1385_MONOMER_4467 or MetaCyc_GHSL_1385_MONOMER_4468 or MetaCyc_GHSL_1385_MONOMER_4469 or MetaCyc_GHSL_1385_MONOMER_4470 or MetaCyc_GHSL_1385_MONOMER_4471 or MetaCyc_GHSL_1385_MONOMER_4472 or MetaCyc_GHSL_1385_MONOMER_4473 or MetaCyc_GHSL_1385_MONOMER_4474 or MetaCyc_GHSL_1385_MONOMER_4475 or MetaCyc_GHSL_1385_MONOMER_4476 or MetaCyc_GHSL_1385_MONOMER_4477 or MetaCyc_GHSL_1385_MONOMER_4478 or MetaCyc_GHSL_1385_MONOMER_4479 or MetaCyc_GHSL_1385_MONOMER_4480 or MetaCyc_GHSL_1385_MONOMER_4481 or MetaCyc_GHSL_1385_MONOMER_4482 or MetaCyc_GHSL_1385_MONOMER_4483 or MetaCyc_GHSL_1385_MONOMER_4484 or MetaCyc_GHSL_1385_MONOMER_4485 or MetaCyc_GHSL_1385_MONOMER_4486 or MetaCyc_GHSL_1385_MONOMER_4487 or MetaCyc_GHSL_1385_MONOMER_4488 or MetaCyc_GHSL_1385_MONOMER_4489 or MetaCyc_GHSL_1385_MONOMER_4490 or MetaCyc_GHSL_1385_MONOMER_4491 or MetaCyc_GHSL_1385_MONOMER_4492 or MetaCyc_GHSL_1385_MONOMER_4493 or MetaCyc_GHSL_1385_MONOMER_4494 or MetaCyc_GHSL_1385_MONOMER_4495 or MetaCyc_GHSL_1385_MONOMER_4496 or MetaCyc_GHSL_1385_MONOMER_4497 or MetaCyc_GHSL_1385_MONOMER_4498 or MetaCyc_GHSL_1385_MONOMER_4499 or MetaCyc_GHSL_1385_MONOMER_4500 or MetaCyc_GHSL_1385_MONOMER_4501 or MetaCyc_GHSL_1385_MONOMER_4502 or MetaCyc_GHSL_1385_MONOMER_4503 or MetaCyc_GHSL_1385_MONOMER_4504 or MetaCyc_GHSL_1385_MONOMER_4505 or MetaCyc_GHSL_1385_MONOMER_4506 or MetaCyc_GHSL_1385_MONOMER_4507 or MetaCyc_GHSL_1385_MONOMER_4508 or MetaCyc_GHSL_1385_MONOMER_4509 or MetaCyc_GHSL_1385_MONOMER_4510 or MetaCyc_GHSL_1385_MONOMER_4511 or MetaCyc_GHSL_1385_MONOMER_4512 or MetaCyc_GHSL_1385_MONOMER_4513 or MetaCyc_GHSL_1385_MONOMER_4514 or MetaCyc_GHSL_1385_MONOMER_4515 or MetaCyc_GHSL_1385_MONOMER_4516 or MetaCyc_GHSL_1385_MONOMER_4517 or MetaCyc_GHSL_1385_MONOMER_4518 or MetaCyc_GHSL_1385_MONOMER_4519 or MetaCyc_GHSL_1385_MONOMER_4520 or MetaCyc_GHSL_1385_MONOMER_4521 or MetaCyc_GHSL_1385_MONOMER_4522 or MetaCyc_GHSL_1385_MONOMER_4523 or MetaCyc_GHSL_1385_MONOMER_4524 or MetaCyc_GHSL_1385_MONOMER_4525 or MetaCyc_GHSL_1385_MONOMER_4526 or MetaCyc_GHSL_1385_MONOMER_4527 or MetaCyc_GHSL_1385_MONOMER_4528 or MetaCyc_GHSL_1385_MONOMER_4529 or MetaCyc_GHSL_1385_MONOMER_4530 or MetaCyc_GHSL_1385_MONOMER_4531 or MetaCyc_GHSL_1385_MONOMER_4532 or MetaCyc_GHSL_1385_MONOMER_4533 or MetaCyc_GHSL_1385_MONOMER_4534 or MetaCyc_GHSL_1385_MONOMER_4535 or MetaCyc_GHSL_1385_MONOMER_4536 or MetaCyc_GHSL_1385_MONOMER_4537 or MetaCyc_GHSL_1385_MONOMER_4538 or MetaCyc_GHSL_1385_MONOMER_4539 or MetaCyc_GHSL_1385_MONOMER_4540 or MetaCyc_GHSL_1385_MONOMER_4541 or MetaCyc_GHSL_1385_MONOMER_4542 or MetaCyc_GHSL_1385_MONOMER_4543 or MetaCyc_GHSL_1385_MONOMER_4544 or MetaCyc_GHSL_1385_MONOMER_4545 or MetaCyc_GHSL_1385_MONOMER_4546 or MetaCyc_GHSL_1385_MONOMER_4547 or MetaCyc_GHSL_1385_MONOMER_4548 or MetaCyc_GHSL_1385_MONOMER_4549 or MetaCyc_GHSL_1385_MONOMER_4550 or MetaCyc_GHSL_1385_MONOMER_4551 or MetaCyc_GHSL_1385_MONOMER_4552 or MetaCyc_GHSL_1385_MONOMER_4553 or MetaCyc_GHSL_1385_MONOMER_4554 or MetaCyc_GHSL_1385_MONOMER_4555 or MetaCyc_GHSL_1385_MONOMER_4556 or MetaCyc_GHSL_1385_MONOMER_4557 or MetaCyc_GHSL_1385_MONOMER_4558 or MetaCyc_GHSL_1385_MONOMER_4559 or MetaCyc_GHSL_1385_MONOMER_4560 or MetaCyc_GHSL_1385_MONOMER_4561 or MetaCyc_GHSL_1385_MONOMER_4562 or MetaCyc_GHSL_1385_MONOMER_4563 or MetaCyc_GHSL_1385_MONOMER_4564 or MetaCyc_GHSL_1385_MONOMER_4565 or MetaCyc_GHSL_1385_MONOMER_4566 or MetaCyc_GHSL_1385_MONOMER_4567 or MetaCyc_GHSL_1385_MONOMER_4568 or MetaCyc_GHSL_1385_MONOMER_4569 or MetaCyc_GHSL_1385_MONOMER_4570 or MetaCyc_GHSL_1385_MONOMER_4571 or MetaCyc_GHSL_1385_MONOMER_4572 or MetaCyc_GHSL_1385_MONOMER_4573 or MetaCyc_GHSL_1385_MONOMER_4574 or MetaCyc_GHSL_1385_MONOMER_4575 or MetaCyc_GHSL_1385_MONOMER_4576 or MetaCyc_GHSL_1385_MONOMER_4577 or MetaCyc_GHSL_1385_MONOMER_4578 or MetaCyc_GHSL_1385_MONOMER_4579 or MetaCyc_GHSL_1385_MONOMER_4580 or MetaCyc_GHSL_1385_MONOMER_4581 or MetaCyc_GHSL_1385_MONOMER_4582 or MetaCyc_GHSL_1385_MONOMER_4583 or MetaCyc_GHSL_1385_MONOMER_4584 or MetaCyc_GHSL_1385_MONOMER_4585 or MetaCyc_GHSL_1385_MONOMER_4586 or MetaCyc_GHSL_1385_MONOMER_4587 or MetaCyc_GHSL_1385_MONOMER_4588 or MetaCyc_GHSL_1385_MONOMER_4589 or MetaCyc_GHSL_1385_MONOMER_4590 or MetaCyc_GHSL_1385_MONOMER_4591 or MetaCyc_GHSL_1385_MONOMER_4592 or MetaCyc_GHSL_1385_MONOMER_4593 or MetaCyc_GHSL_1385_MONOMER_4594 or MetaCyc_GHSL_1385_MONOMER_4595 or MetaCyc_GHSL_1385_MONOMER_4596 or MetaCyc_GHSL_1385_MONOMER_4597 or MetaCyc_GHSL_1385_MONOMER_4598 or MetaCyc_GHSL_1385_MONOMER_4599 or MetaCyc_GHSL_1385_MONOMER_4600 or MetaCyc_GHSL_1385_MONOMER_4601 or MetaCyc_GHSL_1385_MONOMER_4602 or MetaCyc_GHSL_1385_MONOMER_4603 or MetaCyc_GHSL_1385_MONOMER_4604 or MetaCyc_GHSL_1385_MONOMER_4605 or MetaCyc_GHSL_1385_MONOMER_4606 or MetaCyc_GHSL_1385_MONOMER_4607 or MetaCyc_GHSL_1385_MONOMER_4608 or MetaCyc_GHSL_1385_MONOMER_4609 or MetaCyc_GHSL_1385_MONOMER_4610 or MetaCyc_GHSL_1385_MONOMER_4611 or MetaCyc_GHSL_1385_MONOMER_4612 or MetaCyc_GHSL_1385_MONOMER_4613 or MetaCyc_GHSL_1385_MONOMER_4614 or MetaCyc_GHSL_1385_MONOMER_4615 or MetaCyc_GHSL_1385_MONOMER_4616 or MetaCyc_GHSL_1385_MONOMER_4617 or MetaCyc_GHSL_1385_MONOMER_4618 or MetaCyc_GHSL_1385_MONOMER_4619 or MetaCyc_GHSL_1385_MONOMER_4620 or MetaCyc_GHSL_1385_MONOMER_4621 or MetaCyc_GHSL_1385_MONOMER_4622 or MetaCyc_GHSL_1385_MONOMER_4623 or MetaCyc_GHSL_1385_MONOMER_4624 or MetaCyc_GHSL_1385_MONOMER_4625 or MetaCyc_GHSL_1385_MONOMER_4626 or MetaCyc_GHSL_1385_MONOMER_4627 or MetaCyc_GHSL_1385_MONOMER_4628 or MetaCyc_GHSL_1385_MONOMER_4629 or MetaCyc_GHSL_1385_MONOMER_4630 or MetaCyc_GHSL_1385_MONOMER_4631 or MetaCyc_GHSL_1385_MONOMER_4632 or MetaCyc_GHSL_1385_MONOMER_4633 or MetaCyc_GHSL_1385_MONOMER_4634 or MetaCyc_GHSL_1385_MONOMER_4635 or MetaCyc_GHSL_1385_MONOMER_4636 or MetaCyc_GHSL_1385_MONOMER_4637 or MetaCyc_GHSL_1385_MONOMER_4638 or MetaCyc_GHSL_1385_MONOMER_4639 or MetaCyc_GHSL_1385_MONOMER_4640 or MetaCyc_GHSL_1385_MONOMER_4641 or MetaCyc_GHSL_1385_MONOMER_4642 or MetaCyc_GHSL_1385_MONOMER_4643 or MetaCyc_GHSL_1385_MONOMER_4644 or MetaCyc_GHSL_1385_MONOMER_4645 or MetaCyc_GHSL_1385_MONOMER_4646 or MetaCyc_GHSL_1385_MONOMER_4647 or MetaCyc_GHSL_1385_MONOMER_4648 or MetaCyc_GHSL_1385_MONOMER_4649 or MetaCyc_GHSL_1385_MONOMER_4650 or MetaCyc_GHSL_1385_MONOMER_4651 or MetaCyc_GHSL_1385_MONOMER_4652 or MetaCyc_GHSL_1385_MONOMER_4653 or MetaCyc_GHSL_1385_MONOMER_4654 or MetaCyc_GHSL_1385_MONOMER_4655 or MetaCyc_GHSL_1385_MONOMER_4656 or MetaCyc_GHSL_1385_MONOMER_4657 or MetaCyc_GHSL_1385_MONOMER_4658 or MetaCyc_GHSL_1385_MONOMER_4659 or MetaCyc_GHSL_1385_MONOMER_4660 or MetaCyc_GHSL_1385_MONOMER_4661 or MetaCyc_GHSL_1385_MONOMER_4662 or MetaCyc_GHSL_1385_MONOMER_4663 or MetaCyc_GHSL_1385_MONOMER_4664 or MetaCyc_GHSL_1385_MONOMER_4665 or MetaCyc_GHSL_1385_MONOMER_4666 or MetaCyc_GHSL_1385_MONOMER_4667 or MetaCyc_GHSL_1385_MONOMER_4668 or MetaCyc_GHSL_1385_MONOMER_4669 or MetaCyc_GHSL_1385_MONOMER_4670 or MetaCyc_GHSL_1385_MONOMER_4671 or MetaCyc_GHSL_1385_MONOMER_4672 or MetaCyc_GHSL_1385_MONOMER_4673 or MetaCyc_GHSL_1385_MONOMER_4674 or MetaCyc_GHSL_1385_MONOMER_4675 or MetaCyc_GHSL_1385_MONOMER_4676 or MetaCyc_GHSL_1385_MONOMER_4677 or MetaCyc_GHSL_1385_MONOMER_4678 or MetaCyc_GHSL_1385_MONOMER_4679 or MetaCyc_GHSL_1385_MONOMER_4680 or MetaCyc_GHSL_1385_MONOMER_4681 or MetaCyc_GHSL_1385_MONOMER_4682 or MetaCyc_GHSL_1385_MONOMER_4683 or MetaCyc_GHSL_1385_MONOMER_4684 or MetaCyc_GHSL_1385_MONOMER_4685 or MetaCyc_GHSL_1385_MONOMER_4686 or MetaCyc_GHSL_1385_MONOMER_4687 or MetaCyc_GHSL_1385_MONOMER_4688 or MetaCyc_GHSL_1385_MONOMER_4689 or MetaCyc_GHSL_1385_MONOMER_4690 or MetaCyc_GHSL_1385_MONOMER_4691 or MetaCyc_GHSL_1385_MONOMER_4692 or MetaCyc_GHSL_1385_MONOMER_4693 or MetaCyc_GHSL_1385_MONOMER_4694 or MetaCyc_GHSL_1385_MONOMER_4695 or MetaCyc_GHSL_1385_MONOMER_4696 or MetaCyc_GHSL_1385_MONOMER_4697 or MetaCyc_GHSL_1385_MONOMER_4698 or MetaCyc_GHSL_1385_MONOMER_4699 or MetaCyc_GHSL_1385_MONOMER_4700 or MetaCyc_GHSL_1385_MONOMER_4701 or MetaCyc_GHSL_1385_MONOMER_4702 or MetaCyc_GHSL_1385_MONOMER_4703 or MetaCyc_GHSL_1385_MONOMER_4704 or MetaCyc_GHSL_1385_MONOMER_4705 or MetaCyc_GHSL_1385_MONOMER_4706 or MetaCyc_GHSL_1385_MONOMER_4707 or MetaCyc_GHSL_1385_MONOMER_4708 or MetaCyc_GHSL_1385_MONOMER_4709 or MetaCyc_GHSL_1385_MONOMER_4710 or MetaCyc_GHSL_1385_MONOMER_4711 or MetaCyc_GHSL_1385_MONOMER_4712 or MetaCyc_GHSL_1385_MONOMER_4713 or MetaCyc_GHSL_1385_MONOMER_4714 or MetaCyc_GHSL_1385_MONOMER_4715 or MetaCyc_GHSL_1385_MONOMER_4716 or MetaCyc_GHSL_1385_MONOMER_4717 or MetaCyc_GHSL_1385_MONOMER_4718 or MetaCyc_GHSL_1385_MONOMER_4719 or MetaCyc_GHSL_1385_MONOMER_4720 or MetaCyc_GHSL_1385_MONOMER_4721 or MetaCyc_GHSL_1385_MONOMER_4722 or MetaCyc_GHSL_1385_MONOMER_4723 or MetaCyc_GHSL_1385_MONOMER_4724 or MetaCyc_GHSL_1385_MONOMER_4725 or MetaCyc_GHSL_1385_MONOMER_4726 or MetaCyc_GHSL_1385_MONOMER_4727 or MetaCyc_GHSL_1385_MONOMER_4728 or MetaCyc_GHSL_1385_MONOMER_4729 or MetaCyc_GHSL_1385_MONOMER_4730 or MetaCyc_GHSL_1385_MONOMER_4731 or MetaCyc_GHSL_1385_MONOMER_4732 or MetaCyc_GHSL_1385_MONOMER_4733 or MetaCyc_GHSL_1385_MONOMER_4734 or MetaCyc_GHSL_1385_MONOMER_4735 or MetaCyc_GHSL_1385_MONOMER_4736 or MetaCyc_GHSL_1385_MONOMER_4737 or MetaCyc_GHSL_1385_MONOMER_4738 or MetaCyc_GHSL_1385_MONOMER_4739 or MetaCyc_GHSL_1385_MONOMER_4740 or MetaCyc_GHSL_1385_MONOMER_4741 or MetaCyc_GHSL_1385_MONOMER_4742 or MetaCyc_GHSL_1385_MONOMER_4743 or MetaCyc_GHSL_1385_MONOMER_4744 or MetaCyc_GHSL_1385_MONOMER_4745 or MetaCyc_GHSL_1385_MONOMER_4746 or MetaCyc_GHSL_1385_MONOMER_4747 or MetaCyc_GHSL_1385_MONOMER_4748 or MetaCyc_GHSL_1385_MONOMER_4749 or MetaCyc_GHSL_1385_MONOMER_4750 or MetaCyc_GHSL_1385_MONOMER_4751 or MetaCyc_GHSL_1385_MONOMER_4752 or MetaCyc_GHSL_1385_MONOMER_4753 or MetaCyc_GHSL_1385_MONOMER_4754 or MetaCyc_GHSL_1385_MONOMER_4755 or MetaCyc_GHSL_1385_MONOMER_4756 or MetaCyc_GHSL_1385_MONOMER_4757 or MetaCyc_GHSL_1385_MONOMER_4758 or MetaCyc_GHSL_1385_MONOMER_4759 or MetaCyc_GHSL_1385_MONOMER_4760 or MetaCyc_GHSL_1385_MONOMER_4761 or MetaCyc_GHSL_1385_MONOMER_4762 or MetaCyc_GHSL_1385_MONOMER_4763 or MetaCyc_GHSL_1385_MONOMER_4764 or MetaCyc_GHSL_1385_MONOMER_4765 or MetaCyc_GHSL_1385_MONOMER_4766 or MetaCyc_GHSL_1385_MONOMER_4767 or MetaCyc_GHSL_1385_MONOMER_4768 or MetaCyc_GHSL_1385_MONOMER_4769 or MetaCyc_GHSL_1385_MONOMER_4770 or MetaCyc_GHSL_1385_MONOMER_4771 or MetaCyc_GHSL_1385_MONOMER_4772 or MetaCyc_GHSL_1385_MONOMER_4773 or MetaCyc_GHSL_1385_MONOMER_4774 or MetaCyc_GHSL_1385_MONOMER_4775 or MetaCyc_GHSL_1385_MONOMER_4776 or MetaCyc_GHSL_1385_MONOMER_4777 or MetaCyc_GHSL_1385_MONOMER_4778 or MetaCyc_GHSL_1385_MONOMER_4779 or MetaCyc_GHSL_1385_MONOMER_4780 or MetaCyc_GHSL_1385_MONOMER_4781 or MetaCyc_GHSL_1385_MONOMER_4782 or MetaCyc_GHSL_1385_MONOMER_4783 or MetaCyc_GHSL_1385_MONOMER_4784 or MetaCyc_GHSL_1385_MONOMER_4785 or MetaCyc_GHSL_1385_MONOMER_4786 or MetaCyc_GHSL_1385_MONOMER_4787 or MetaCyc_GHSL_1385_MONOMER_4788 or MetaCyc_GHSL_1385_MONOMER_4789 or MetaCyc_GHSL_1385_MONOMER_4790 or MetaCyc_GHSL_1385_MONOMER_4791 or MetaCyc_GHSL_1385_MONOMER_4792 or MetaCyc_GHSL_1385_MONOMER_4793 or MetaCyc_GHSL_1385_MONOMER_4794 or MetaCyc_GHSL_1385_MONOMER_4795 or MetaCyc_GHSL_1385_MONOMER_4796 or MetaCyc_GHSL_1385_MONOMER_4797 or MetaCyc_GHSL_1385_MONOMER_4798 or MetaCyc_GHSL_1385_MONOMER_4799 or MetaCyc_GHSL_1385_MONOMER_4800 or MetaCyc_GHSL_1385_MONOMER_4801 or MetaCyc_GHSL_1385_MONOMER_4802 or MetaCyc_GHSL_1385_MONOMER_4803 or MetaCyc_GHSL_1385_MONOMER_4804 or MetaCyc_GHSL_1385_MONOMER_4805 or MetaCyc_GHSL_1385_MONOMER_4806 or MetaCyc_GHSL_1385_MONOMER_4807 or MetaCyc_GHSL_1385_MONOMER_4808 or MetaCyc_GHSL_1385_MONOMER_4809 or MetaCyc_GHSL_1385_MONOMER_4810 or MetaCyc_GHSL_1385_MONOMER_4811 or MetaCyc_GHSL_1385_MONOMER_4812 or MetaCyc_GHSL_1385_MONOMER_4813 or MetaCyc_GHSL_1385_MONOMER_4814 or MetaCyc_GHSL_1385_MONOMER_4815 or MetaCyc_GHSL_1385_MONOMER_4816 or MetaCyc_GHSL_1385_MONOMER_4817 or MetaCyc_GHSL_1385_MONOMER_4818